Pathway: Pyruvate metabolism - Chlamydia trachomatis L2b/Ams1
KEGG pathway ctrm00620
Organism: Chlamydia trachomatis L2b/Ams1 (Prokaryotes > Bacteria > Chlamydiota > Chlamydia)
The steps and any description are KEGG's general ones. This genome's genes are matched to them by orthology.
Class: Metabolism > Carbohydrate metabolism

## Pyruvate oxidation, pyruvate => acetyl-CoA (module M00307, complete in this genome)
1) Pyruvate + Thiamin diphosphate => 2-(alpha-Hydroxyethyl)thiamine diphosphate. Pyruvate + Thiamin diphosphate <=> 2-(alpha-Hydroxyethyl)thiamine diphosphate + CO2 (R00014, EC 1.2.4.1). Catalysed by pyruvate dehydrogenase E1 component subunit alpha: L2BAMS1_00250; pyruvate dehydrogenase E1 component subunit beta: L2BAMS1_00251.
2) 2-(alpha-Hydroxyethyl)thiamine diphosphate + Enzyme N6-(lipoyl)lysine <=> [Dihydrolipoyllysine-residue acetyltransferase] S-acetyldihydrolipoyllysine + Thiamin diphosphate (R03270, EC 1.2.4.1). Catalysed by pyruvate dehydrogenase E1 component subunit alpha: L2BAMS1_00250; pyruvate dehydrogenase E1 component subunit beta: L2BAMS1_00251.
3) [Dihydrolipoyllysine-residue acetyltransferase] S-acetyldihydrolipoyllysine <=> Acetyl-CoA + Enzyme N6-(dihydrolipoyl)lysine. Acetyl-CoA + Enzyme N6-(dihydrolipoyl)lysine <=> CoA + [Dihydrolipoyllysine-residue acetyltransferase] S-acetyldihydrolipoyllysine (R02569, EC 2.3.1.12). Catalysed by pyruvate dehydrogenase E2 component (dihydrolipoyllysine-residue acetyltransferase): L2BAMS1_00252.
  Alternative to steps 1-3: Pyruvate => Acetyl-CoA. Pyruvate + CoA + NAD+ <=> Acetyl-CoA + CO2 + NADH + H+ (R00209, EC 1.2.1.104). Catalysed by pyruvate dehydrogenase E1 component subunit alpha: L2BAMS1_00250; pyruvate dehydrogenase E1 component subunit beta: L2BAMS1_00251; dihydrolipoyl dehydrogenase: L2BAMS1_00584; pyruvate dehydrogenase E2 component (dihydrolipoyllysine-residue acetyltransferase): L2BAMS1_00252.
4) Enzyme N6-(dihydrolipoyl)lysine <=> Enzyme N6-(lipoyl)lysine. Enzyme N6-(dihydrolipoyl)lysine + NAD+ <=> Enzyme N6-(lipoyl)lysine + NADH + H+ (R07618, EC 1.8.1.4). Catalysed by dihydrolipoyl dehydrogenase: L2BAMS1_00584.

## Further reactions
  Oxaloacetate <=> (S)-Malate. (S)-Malate + NAD+ <=> Oxaloacetate + NADH + H+ (R00342, EC 1.1.1.37). Catalysed by malate dehydrogenase: L2BAMS1_00389.
  Phosphoenolpyruvate => Pyruvate. ATP + Pyruvate <=> ADP + Phosphoenolpyruvate (R00200, EC 2.7.1.40). Catalysed by pyruvate kinase: L2BAMS1_00342.
  Acetyl-CoA => Malonyl-CoA. ATP + Acetyl-CoA + HCO3- <=> ADP + Orthophosphate + Malonyl-CoA (R00742, EC 6.4.1.2). Catalysed by acetyl-CoA carboxylase, biotin carboxylase subunit: L2BAMS1_00126; acetyl-CoA carboxylase carboxyl transferase subunit alpha: L2BAMS1_00270; acetyl-CoA carboxylase carboxyl transferase subunit beta: L2BAMS1_00298; acetyl-CoA carboxylase biotin carboxyl carrier protein: L2BAMS1_00125.
  Phosphoenolpyruvate => Pyruvate. Nucleoside triphosphate + Pyruvate <=> NDP + Phosphoenolpyruvate (R02320, EC 2.7.1.40). Catalysed by pyruvate kinase: L2BAMS1_00342.
  Oxaloacetate <=> Phosphoenolpyruvate. GTP + Oxaloacetate <=> GDP + Phosphoenolpyruvate + CO2 (R00431, EC 4.1.1.32). Catalysed by phosphoenolpyruvate carboxykinase (GTP): L2BAMS1_00750.
  Oxaloacetate <=> Phosphoenolpyruvate. ITP + Oxaloacetate <=> IDP + Phosphoenolpyruvate + CO2 (R00726, EC 4.1.1.32). Catalysed by phosphoenolpyruvate carboxykinase (GTP): L2BAMS1_00750.
  (S)-Malate <=> Fumarate. (S)-Malate <=> Fumarate + H2O (R01082, EC 4.2.1.2). Catalysed by fumarate hydratase, class II: L2BAMS1_00912.

## Compounds on the reference map, across all species
Pyruvate; Acetyl-CoA; Acetate; Oxaloacetate; Succinate; Formate; Thiamin diphosphate; Phosphoenolpyruvate; Malonyl-CoA; Acetaldehyde; Fumarate; (S)-Malate; (S)-Lactate; Acetyl phosphate; (R)-Lactate; Acetoacetyl-CoA; (S)-Lactaldehyde; Ethanol; Methylglyoxal; (R)-Lactaldehyde; (R)-2-Hydroxybutane-1,2,4-tricarboxylate; (R)-2-Ethylmalate; alpha-Isopropylmalate; Acetylenedicarboxylate; (R)-S-Lactoylglutathione; 2-Hydroxyethylenedicarboxylate; 2-(alpha-Hydroxyethyl)thiamine diphosphate; Acetyl adenylate; 2-Propylmalate; Enzyme N6-(lipoyl)lysine; Enzyme N6-(dihydrolipoyl)lysine; [Dihydrolipoyllysine-residue acetyltransferase] S-acetyldihydrolipoyllysine

## Modules complete in this genome
  Pyruvate oxidation, pyruvate => acetyl-CoA (M00307)

## Related pathways
  Glycolysis / Gluconeogenesis; Citrate cycle (TCA cycle); Fatty acid biosynthesis; Alanine, aspartate and glutamate metabolism; Glycine, serine and threonine metabolism; Valine, leucine and isoleucine biosynthesis; Lysine biosynthesis; Glyoxylate and dicarboxylate metabolism; Propanoate metabolism; Nicotinate and nicotinamide metabolism
